One subsystem of UTI89 (AuReMe/MeneVal), a genome-scale metabolic model of an organism or community that the file does not name: 3 reactions and 34 genes.

reaction | equation | compartment | EC | gene rule | PMID
putative cytochrome oxidase | 4 a reduced c-type cytochrome [extracellular] + 8 H+ [cytosol] + dioxygen [cytosol] → 4 H+ [extracellular] + 2 H2O [cytosol] + 4 an oxidized c-type cytochrome [extracellular] | several | - | (UTI89_C3120) or (UTI89_C2741) or (UTI89_C1954) or (UTI89_C1536) or (UTI89_C5041) | -
NADH dehydrogenase I | 5 H+ [cytosol] + a ubiquinone [cytosol] + NADH [cytosol] ⇌ 4 H+ [extracellular] + NAD+ [cytosol] + an ubiquinol [cytosol] | several | - | (UTI89_C2558) or (UTI89_C2560) or (UTI89_C2561) or (UTI89_C1237) or (UTI89_C2565) or (UTI89_C2559) or (UTI89_C2566) or (UTI89_C2557) or (UTI89_C2564) or (UTI89_C2567) or (UTI89_C2556) or (UTI89_C2562) or (UTI89_C2568) or (UTI89_C2563) or (UTI89_C4809 and UTI89_C4620) or (UTI89_C0327) or (UTI89_C0872) or (UTI89_C3398) or (UTI89_C1220) | -
fumarate reductase 13 kDa hydrophobic protein | a ubiquinone + succinate → fumarate + an ubiquinol | cytosol | - | (UTI89_C0717) or (UTI89_C0720) or (UTI89_C0719) or (UTI89_C4753) or (UTI89_C4754) or (UTI89_C0718) or (UTI89_C4751) or (UTI89_C4752) or (UTI89_C0120) | -

Subsystem: aerobic respiration I (cytochrome c)